Citrate cycle (TCA cycle) - Lacticaseibacillus rhamnosus LOCK900
KEGG pathway lro00020
Organism: Lacticaseibacillus rhamnosus LOCK900 (Prokaryotes > Bacteria > Bacilli > Lacticaseibacillus)
Genes are placed on KEGG's reference pathway by orthology. The organism may not use every step.
Class: Metabolism > Carbohydrate metabolism

Pyruvate oxidation, pyruvate => acetyl-CoA (module M00307, complete in this genome):
Step 1: Pyruvate + Thiamin diphosphate => 2-(alpha-Hydroxyethyl)thiamine diphosphate. Pyruvate + Thiamin diphosphate <=> 2-(alpha-Hydroxyethyl)thiamine diphosphate + CO2 (R00014, EC 1.2.4.1). Catalysed by pyruvate dehydrogenase E1 component subunit alpha: LOCK900_1289; pyruvate dehydrogenase E1 component subunit beta: LOCK900_1290.
Step 2: 2-(alpha-Hydroxyethyl)thiamine diphosphate + Enzyme N6-(lipoyl)lysine <=> [Dihydrolipoyllysine-residue acetyltransferase] S-acetyldihydrolipoyllysine + Thiamin diphosphate (R03270, EC 1.2.4.1). Catalysed by pyruvate dehydrogenase E1 component subunit alpha: LOCK900_1289; pyruvate dehydrogenase E1 component subunit beta: LOCK900_1290.
Step 3: [Dihydrolipoyllysine-residue acetyltransferase] S-acetyldihydrolipoyllysine <=> Acetyl-CoA + Enzyme N6-(dihydrolipoyl)lysine. Acetyl-CoA + Enzyme N6-(dihydrolipoyl)lysine <=> CoA + [Dihydrolipoyllysine-residue acetyltransferase] S-acetyldihydrolipoyllysine (R02569, EC 2.3.1.12). Catalysed by pyruvate dehydrogenase E2 component (dihydrolipoyllysine-residue acetyltransferase): LOCK900_1291.
- Alternative to steps 1-3: Pyruvate => Acetyl-CoA. Pyruvate + CoA + NAD+ <=> Acetyl-CoA + CO2 + NADH + H+ (R00209, EC 1.2.1.104). Catalysed by pyruvate dehydrogenase E1 component subunit alpha: LOCK900_1289; pyruvate dehydrogenase E1 component subunit beta: LOCK900_1290; dihydrolipoyl dehydrogenase: LOCK900_1292; pyruvate dehydrogenase E2 component (dihydrolipoyllysine-residue acetyltransferase): LOCK900_1291.
Step 4: Enzyme N6-(dihydrolipoyl)lysine <=> Enzyme N6-(lipoyl)lysine. Enzyme N6-(dihydrolipoyl)lysine + NAD+ <=> Enzyme N6-(lipoyl)lysine + NADH + H+ (R07618, EC 1.8.1.4). Catalysed by dihydrolipoyl dehydrogenase: LOCK900_1292.

Further reactions:
- Fumarate <=> (S)-Malate. (S)-Malate <=> Fumarate + H2O (R01082, EC 4.2.1.2). Catalysed by fumarate hydratase, class II: LOCK900_2381.
- Oxaloacetate => Phosphoenolpyruvate. ATP + Oxaloacetate <=> ADP + Phosphoenolpyruvate + CO2 (R00341, EC 4.1.1.49). Catalysed by phosphoenolpyruvate carboxykinase (ATP): LOCK900_1818.
- Pyruvate => Oxaloacetate. ATP + Pyruvate + HCO3- <=> ADP + Orthophosphate + Oxaloacetate (R00344, EC 6.4.1.1). Catalysed by pyruvate carboxylase: LOCK900_1299.

Modules complete in this genome:
- Gluconeogenesis, oxaloacetate => fructose-6P (M00003)
- Pyruvate oxidation, pyruvate => acetyl-CoA (M00307)
